A_muciniphila_BAA835 (cumbof/muODE): L-tryptophan degradation VI (via tryptamine)
Organism: an organism or community that the file does not name
18 reactions and 2 genes.

reaction | equation | compartment | EC | gene rule | PMID
rxn01564_c0: Tryptamine:oxygen oxidoreductase(deaminating)(flavin-containing) | H2O + O2 + Tryptamine => H2O2 + NH3 + Indoleacetaldehyde | cytosol | 1.4.3.4 | NC_010655_1_1492 or NC_010655_1_769 | -
rxn01715_c0: Tyramine:oxygen oxidoreductase(deaminating)(flavin-containing) | H2O + O2 + Tyramine => H2O2 + NH3 + 4-Hydroxyphenylacetaldehyde | cytosol | 1.4.3.4 | NC_010655_1_1492 or NC_010655_1_769 | -
rxn01833_c0: Aminoacetone:oxygen oxidoreductase(deaminating)(flavin-containing) | H2O + O2 + Aminoacetone => H2O2 + NH3 + 2-Oxopropanal | cytosol | 1.4.3.4 | NC_010655_1_1492 or NC_010655_1_769 | -
rxn01836_c0: 4-[(1R)-2-Amino-1-hydroxyethyl]-1,2-benzenediol:oxygen oxidoreductase(deaminating)(flavin-containing) | H2O + O2 + Arterenol => H2O2 + NH3 + 3,4-Dihydroxymandelaldehyde | cytosol | 1.4.3.4 | NC_010655_1_1492 or NC_010655_1_769 | -
rxn01903_c0: Phenethylamine:oxygen oxidoreductase (deaminating) | H2O + O2 + Phenethylamine => H2O2 + NH3 + alpha-Tolualdehyde | cytosol | 1.4.3.4 | NC_010655_1_1492 or NC_010655_1_769 | -
rxn02081_c0: 5-Hydroxytryptamine:oxygen oxidoreductase(deaminating)(flavin-containing) | H2O + O2 + Serotonin => H2O2 + NH3 + 5-Hydroxyindoleacetaldehyde | cytosol | 1.4.3.4 | NC_010655_1_1492 or NC_010655_1_769 | -
rxn02087_c0: 4-[(1R)-1-Hydroxy-2-(methylamino)ethyl]-1,2-benzenediol:oxygen oxidoreductase(deaminating)(flavin-containing) | H2O + O2 + L-Adrenaline => H2O2 + 3,4-Dihydroxymandelaldehyde + Methanamine | cytosol | 1.4.3.4 | NC_010655_1_1492 or NC_010655_1_769 | -
rxn02826_c0: N-Acetylputrescine:oxygen oxidoreductase(deaminating)(flavin-containing) | H2O + O2 + N-Acetylputrescine => H2O2 + NH3 + N4-Acetylaminobutanal | cytosol | 1.4.3.4 | NC_010655_1_1492 or NC_010655_1_769 | -
rxn02993_c0: 4-(2-Aminoethyl)-1,2-benzenediol:oxygen oxidoreductase(deaminating)(flavin-containing) | H2O + O2 + Dopamine => H2O2 + NH3 + Protocatechuatealdehyde | cytosol | 1.4.3.4 | NC_010655_1_1492 or NC_010655_1_769 | -
rxn03195_c0: N-Methylhistamine:oxygen oxidoreductase (deaminating) (copper-containing) | H2O + O2 + 3-Methylhistamine => H2O2 + NH3 + Methylimidazoleacetaldehyde | cytosol | 1.4.3.4 | NC_010655_1_1492 or NC_010655_1_769 | -
rxn03342_c0: 3-Methoxytyramine:oxygen oxidoreductase (deaminating) (copper-containing) | H2O + O2 + 3-Methoxytyramine => H2O2 + NH3 + 3-Methoxy-4-hydroxyphenylacetaldehyde | cytosol | 1.4.3.4 | NC_010655_1_1492 or NC_010655_1_769 | -
rxn03345_c0: L-Normetanephrine:oxygen oxidoreductase (deaminating) (copper-containing) | H2O + O2 + L-Normetanephrine => H2O2 + NH3 + 3-Methoxy-4-hydroxyphenylglycolaldehyde | cytosol | 1.4.3.4 | NC_010655_1_1492 or NC_010655_1_769 | -
rxn03346_c0: L-Metanephrine:oxygen oxidoreductase (deaminating) (flavin-containing) | H2O + O2 + L-Metanephrine => H2O2 + Methanamine + 3-Methoxy-4-hydroxyphenylglycolaldehyde | cytosol | 1.4.3.4 | NC_010655_1_1492 or NC_010655_1_769 | -
rxn03358_c0: 3-Hydroxykynurenamine:oxygen oxidoreductase(deaminating)(flavin-containing) | O2 + 3-Hydroxykynurenamine => H2O2 + NH3 + Quinoline-4,8-diol | cytosol | 1.4.3.4 | NC_010655_1_1492 or NC_010655_1_769 | -
rxn03359_c0: 5-Hydroxykynurenamine:oxygen oxidoreductase(deaminating)(flavin-containing) | O2 + 5-Hydroxykynurenamine => H2O2 + NH3 + Quinoline-4,6-diol | cytosol | 1.4.3.4 | NC_010655_1_1492 or NC_010655_1_769 | -
rxn11875_c0: didemethylcitalopram:oxygen oxidoreductase(deaminating)(flavin-containing) | H2O + O2 + Didemethylcitalopram => H2O2 + NH3 + Citalopram aldehyde | cytosol | 1.4.3.4 | NC_010655_1_1492 or NC_010655_1_769 | -
rxn12038_c0: Citalopram:oxygen oxidoreductase(deaminating)(flavin-containing) | H2O + O2 + Citalopram => H2O2 + Citalopram aldehyde + (CH3)2NH | cytosol | 1.4.3.4 | NC_010655_1_1492 or NC_010655_1_769 | -
rxn12039_c0: Demethylcitalopram:oxygen oxidoreductase(deaminating)(flavin-containing) | H2O + O2 + Demethylcitalopram => H2O2 + Methanamine + Citalopram aldehyde | cytosol | 1.4.3.4 | NC_010655_1_1492 or NC_010655_1_769 | -